Lactobacillus agilis strain UMNLA8 (Tjmoutinho/Lactobacillus): genome-scale metabolic model of Ligilactobacillus agilis
File 1601.8.xml in the GitHub repository Tjmoutinho/Lactobacillus.

The model has 1026 reactions, 1083 metabolites and 506 genes. Metabolites by compartment: cytosol 1000, extracellular 83.
The model file names no subsystems; reactions are grouped by the subsystem or pathway that their identifiers have in BiGG, VMH, KEGG or MetaCyc, so a group may be only a fragment of its pathway.

Subsystems (reactions, genes):
- Reactions with no subsystem: 273, 205
- Transport: 88, 61
- Exchange and demand reactions: 84, 0
- Purine metabolism: 53, 37
- Pyrimidine metabolism: 43, 36
- Glycolysis / Gluconeogenesis: 22, 30
- Arginine and proline metabolism: 18, 15
- Fatty acid biosynthesis: 18, 5
- Galactose metabolism: 17, 15
- Glycine, serine and threonine metabolism: 15, 20
- Amino sugar and nucleotide sugar metabolism: 14, 16
- Porphyrin and chlorophyll metabolism: 14, 1
- Pentose phosphate pathway: 14, 17
- Histidine metabolism: 13, 12
- Alanine, aspartate and glutamate metabolism: 12, 15
- Nicotinate and nicotinamide metabolism: 12, 9
- Pantothenate and CoA biosynthesis: 11, 6
- Cysteine and methionine metabolism: 11, 10
- Biosynthesis of unsaturated fatty acids: 10, 1
- One carbon pool by folate: 10, 6
- Starch and sucrose metabolism: 9, 9
- Pentose and glucuronate interconversions: 9, 11
- Glycerophospholipid metabolism: 9, 10
- Terpenoid backbone biosynthesis: 9, 8
- Ubiquinone and other terpenoid-quinone biosynthesis: 9, 9
- Propanoate metabolism: 8, 10
- Fructose and mannose metabolism: 8, 8
- Peptidoglycan biosynthesis: 7, 6
- Streptomycin biosynthesis: 7, 9
- Lysine biosynthesis: 7, 4
- Vitamin B6 metabolism: 7, 5
- Fatty acid elongation: 7, 2
- Pyruvate metabolism: 7, 10
- Naphthalene degradation: 7, 4
- Primary bile acid biosynthesis: 6, 4
- Anthocyanin biosynthesis: 6, 1
- Citrate cycle (TCA cycle): 5, 3
- Phenylalanine, tyrosine and tryptophan biosynthesis: 5, 4
- Folate biosynthesis: 4, 3
- Glutathione metabolism: 4, 4
- Glycerolipid metabolism: 4, 7
- Atrazine degradation: 4, 3
- Retinol metabolism: 4, 4
- Glyoxylate and dicarboxylate metabolism: 4, 3
- Carbon fixation in photosynthetic organisms: 4, 4
- Valine, leucine and isoleucine degradation: 4, 2
- Thiamine metabolism: 4, 4
- Sphingolipid metabolism: 3, 2
- Methane metabolism: 3, 6
- Ascorbate and aldarate metabolism: 3, 4
- Taurine and hypotaurine metabolism: 3, 6
- Geraniol degradation: 3, 1
- D-Alanine metabolism: 3, 2
- Butanoate metabolism: 3, 2
- Chloroalkane and chloroalkene degradation: 3, 4
- Drug metabolism - cytochrome P450: 3, 3
- D-Glutamine and D-glutamate metabolism: 3, 3
- Limonene and pinene degradation: 2, 1
- glycerol-3-phosphate to cytochrome bo oxidase electron transfer: 2, 1
- beta-Alanine metabolism: 2, 2
- Inositol phosphate metabolism: 2, 1
- Phenylalanine metabolism: 2, 3
- Fatty Acid Degradation: 2, 4
- Steroid biosynthesis: 2, 1
- Riboflavin metabolism: 2, 1
- Ether lipid metabolism: 2, 1
- Polycyclic aromatic hydrocarbon degradation: 2, 1
- Lysine degradation: 2, 1
- Tryptophan metabolism: 2, 1
- Carotenoid biosynthesis: 2, 5
- Glycosphingolipid biosynthesis - ganglio series: 2, 2
- Benzoate degradation: 2, 1
- Drug metabolism - other enzymes: 2, 2
- superpathway of chorismate metabolism: 2, 0
- S-adenosyl-L-methionine cycle I: 1, 2
- superpathway of purines degradation in plants: 1, 1
- (aminomethyl)phosphonate degradation: 1, 1
- Phosphonate and phosphinate metabolism: 1, 1
- pyruvate fermentation to opines: 1, 1
- L-proline biosynthesis II (from arginine): 1, 2
- poly(ribitol phosphate) wall teichoic acid biosynthesis I (B. subtilis): 1, 1
- fructan biosynthesis: 1, 1
- glycerol degradation I: 1, 3
- citrate lyase activation: 1, 1
- Butirosin and neomycin biosynthesis: 1, 1
- Clavulanic acid biosynthesis: 1, 2
- Synthesis and degradation of ketone bodies: 1, 1
- Lipoic acid metabolism: 1, 1
- succinoglycan biosynthesis: 1, 1
- Flavone and flavonol biosynthesis: 1, 1
- rubber biosynthesis: 1, 1
- Nitrogen metabolism: 1, 1
- sophoraflavanone G biosynthesis: 1, 1
- glycerol degradation V: 1, 3
- heterolactic fermentation: 1, 1
- ATP biosynthesis: 1, 5
- Lipopolysaccharide biosynthesis: 1, 1
- superpathway of methylglyoxal degradation: 1, 2
- aerobic respiration I (cytochrome c): 1, 3
- dibenzothiophene desulfurization: 1, 1
- lactose degradation II: 1, 1
- Cyanoamino acid metabolism: 1, 1
- Metabolism of xenobiotics by cytochrome P450: 1, 3
- L-methionine salvage from L-homocysteine: 1, 1
- L-lysine biosynthesis V: 1, 1
- Sesquiterpenoid and triterpenoid biosynthesis: 1, 1
- C5-Branched dibasic acid metabolism: 1, 1
- Tyrosine metabolism: 1, 3
- sedoheptulose bisphosphate bypass: 1, 3
- Polyketide sugar unit biosynthesis: 1, 1
- pentose phosphate pathway (oxidative branch) I: 1, 1
- 2'-deoxymugineic acid phytosiderophore biosynthesis: 1, 1
- superpathway of pentose and pentitol degradation: 1, 1
- L-isoleucine degradation I: 1, 0
- L-leucine degradation I: 1, 0
- enterobacterial common antigen biosynthesis: 1, 0

Biomass reaction GramPositiveBiomass auto biomass: 41.2914 ATP + 0.00793966 NAD + 0.00793966 NADP + 0.00793966 CoA + 0.00793966 FAD + 0.00793966 Pyridoxal phosphate + 0.00793966 S-Adenosyl-L-methionine + 0.261005 L-Glutamate + 0.00793966 Heme + 0.00793966 Mn2+ + 0.409331 Glycine + 0.00793966 Zn2+ + 0.267561 L-Alanine + 0.0424026 GTP + 0.323695 L-Lysine + 0.148326 L-Aspartate + 0.00793966 GSH + 0.00793966 Sulfate + 0.193398 L-Arginine + 0.0261242 CTP + 0.261005 L-Glutamine + 0.216753 L-Serine + 0.00793966 TPP + 0.00793966 Cu2+ + 0.113498 L-Methionine + 0.0282247 UTP + 0.00793966 Ca2+ + 0.0544956 L-Tryptophan + 0.176189 L-Phenylalanine + 41.257 H+ + 0.11104 L-Tyrosine + 0.056954 L-Cysteine + 0.00793966 Tetrahydrofolate + 0.00793966 Cl- + 0.34746 L-Leucine + 0.015768 dATP + 0.00793966 Putrescine + 0.0819482 L-Histidine + 0.161028 L-Proline + 0.148326 L-Asparagine + 0.00793966 Co2+ + 0.307716 L-Valine + 0.186842 L-Threonine + 0.00793966 Calomide + 0.00793966 10-Formyltetrahydrofolate + 0.00793966 K+ + 0.00793966 Riboflavin + 0.0111078 dGTP + 0.00793966 Mg + 0.00793966 Spermidine + 0.270429 L-Isoleucine + 0.00793966 5-Methyltetrahydrofolate + 0.0111078 dCTP + 0.015768 TTP + 0.00793966 Siroheme + 0.00180606 Bactoprenyl diphosphate + 0.00793966 Fe2+ + 0.00793966 fe3 + 0.00180606 tcam + 0.00793966 ACP + 0.00793966 2-Demethylmenaquinone 8 + 0.00793966 Menaquinone 8 + 0.00858713 phosphatidylethanolamine dioctadecanoyl + 0.00858713 Phosphatidylglycerol dioctadecanoyl + 0.00793966 Ubiquinone-8 + 0.00180606 Peptidoglycan polymer (n subunits) + 0.00180606 glycerol teichoic acid (n=45), linked, unsubstituted + 0.00180606 glycerol teichoic acid (n=45), linked, D-ala substituted + 0.00180606 glycerol teichoic acid (n=45), linked, glucose substituted + 0.00858713 Diisoheptadecanoylphosphatidylethanolamine + 0.00858713 Dianteisoheptadecanoylphosphatidylethanolamine + 0.00858713 Diisoheptadecanoylphosphatidylglycerol + 0.00858713 Dianteisoheptadecanoylphosphatidylglycerol + 0.00180606 Stearoyllipoteichoic acid (n=24), linked, unsubstituted + 0.00180606 Isoheptadecanoyllipoteichoic acid (n=24), linked, unsubstituted + 0.00180606 Anteisoheptadecanoyllipoteichoic acid (n=24), linked, unsubstituted + 0.00180606 Stearoyllipoteichoic acid (n=24), linked, glucose substituted + 0.00180606 Isoheptadecanoyllipoteichoic acid (n=24), linked, glucose substituted + 0.00180606 Anteisoheptadecanoyllipoteichoic acid (n=24), linked, glucose substituted + 0.00180606 Stearoyllipoteichoic acid (n=24), linked, N-acetyl-D-glucosamine + 0.00180606 Isoheptadecanoyllipoteichoic acid (n=24), linked, N-acetyl-D-glucosamine + 0.00180606 Anteisoheptadecanoyllipoteichoic acid (n=24), linked, N-acetyl-D-glucosamine + 0.00180606 Stearoyllipoteichoic acid (n=24), linked, D-alanine substituted + 0.00180606 Isoheptadecanoyllipoteichoic acid (n=24), linked, D-alanine substituted + 0.00180606 Anteisoheptadecanoyllipoteichoic acid (n=24), linked, D-alanine substituted + 0.00858713 Stearoylcardiolipin (B. subtilis) + 0.00858713 Isoheptadecanoylcardiolipin (B. subtilis) + 0.00858713 Anteisoheptadecanoylcardiolipin (B. subtilis) + Protein biosynthesis + DNA replication + RNA transcription => 45.354 H2O + 41.257 ADP + 41.2491 Phosphate + 0.184898 PPi + 0.00793966 Dimethylbenzimidazole + 0.00793966 Cobinamide + Biomass + 0.00793966 apo-ACP + 0.00722423 Peptidoglycan polymer (n-1 subunits)